Pyruvate metabolism in Prevotella nanceiensis DSM 19126 JCM 15639
Subsystem of EMBL GEMs Prevotella nanceiensis DSM 19126 JCM 15639, a genome-scale metabolic model of Prevotella nanceiensis DSM 19126 JCM 15639. It holds 6 reactions and 7 genes.
The model file names no subsystems; reactions are grouped by the subsystem or pathway that their identifiers have in BiGG, VMH, KEGG or MetaCyc, so a group may be only a fragment of its pathway.

reaction | equation | compartment | EC | gene rule | PMID
ACKr: Acetate kinase | Acetate + ATP <-> Acetyl phosphate + ADP | cytosol | 2.7.2.15 | A3GM_RS0108485 [WP_018362956_1] or purT [WP_025829768_1] | -
PTAr: Phosphotransacetylase | Acetyl-CoA + Phosphate <-> Acetyl phosphate + CoA | cytosol | 2.3.1.8 | pta [WP_018362957_1] | -
LALDO: D-Lactaldehyde NAD+ oxidoreductase (glutathione-formylating) | Reduced glutathione + D-Lactaldehyde + NAD+ <-> H+ + (R)-S-Lactoylglutathione + NADH | cytosol | - | - | -
LDH_D: D-lactate dehydrogenase | D-Lactate + NAD+ <-> H+ + NADH + Pyruvate | cytosol | 1.1.1.28 | A3GM_RS0110290 [WP_018363285_1] | -
PFL: Pyruvate formate lyase | CoA + Pyruvate -> Acetyl-CoA + Formate | cytosol | 2.3.1.54 | pflB [WP_018363082_1] or (pflA [WP_018363081_1] and pflB [WP_018363082_1]) | -
OAADC: Oxaloacetate decarboxylase | H+ + Oxaloacetate -> CO2 + Pyruvate | cytosol | 4.1.1.3 | A3GM_RS0107070 [WP_018362691_1] | -

Genes: A3GM_RS0108485, purT, A3GM_RS0110290, A3GM_RS0107070, pflB, pflA, pta